Synthesis and degradation of ketone bodies in Yarrowia lipolytica
Subsystem of v4.1.2 (Halion1/dFBA-Y.lipo), a genome-scale metabolic model of Yarrowia lipolytica. It holds 6 reactions and 5 genes.

1. acetyl-CoA C-acetyltransferase (y000103), EC 2.3.1.9
   2 acetyl-CoA -> acetoacetyl-CoA + coenzyme A  (cytoplasm)
   Genes: YALI0B08536g or YALI0E11099g

2. hydroxymethylglutaryl CoA synthase (y000559), EC 2.3.3.10
   acetoacetyl-CoA + acetyl-CoA + H2O -> 3-hydroxy-3-methylglutaryl-CoA + coenzyme A + H+  (cytoplasm)
   Genes: YALI0F30481g
   Note: Reaction included due to orthology and bidirectional BLAST with S. cerevisiae gene, added by getModelFromHomology

3. acetyl-CoA C-acetyltransferase (y000104), EC 2.3.1.9
   2 acetyl-CoA -> acetoacetyl-CoA + coenzyme A  (mitochondrion)
   Genes: YALI0B08536g or YALI0E11099g

4. hydroxymethylglutaryl CoA synthase (y000560), EC 2.3.3.10
   acetoacetyl-CoA + acetyl-CoA + H2O -> 3-hydroxy-3-methylglutaryl-CoA + coenzyme A + H+  (mitochondrion)
   Genes: YALI0F30481g
   Note: Reaction included due to orthology and bidirectional BLAST with S. cerevisiae gene, added by getModelFromHomology

5. hydroxymethylglutaryl-CoA lyase (y300050), EC 4.1.3.4
   3-hydroxy-3-methylglutaryl-CoA -> acetyl-CoA + acetoacetate  (mitochondrion)
   Genes: YALI0B22550g
   Note: Manual curation from iYali4

6. succinyl-CoA:acetoacetate CoA-transferase (y300059), EC 2.8.3.5
   succinyl-CoA + acetoacetate <-> acetoacetyl-CoA + succinate  (mitochondrion)
   Genes: YALI0F26587g
   Note: Reaction included from KEGG